DBVPG1373 (cdanielmachado/yeast_36_strains): Nucleotides
Organism: Saccharomyces cerevisiae S288C
5 reactions and 6 genes.
The model file names no subsystems; reactions are grouped by the subsystem or pathway that their identifiers have in BiGG, VMH, KEGG or MetaCyc, so a group may be only a fragment of its pathway.

- AMP + GTP => ADP + GDP in the mitochondria. Adentylate kinase  GTP (EC 2.7.4.10, 2.7.4.4), encoded by ADK2 [YER170W]. Closed in the default model.
- AMP + H2O + H+ => IMP + Ammonium in the cytosol. Adenosine monophosphate deaminase (EC 3.5.4.17, 3.5.4.6), encoded by AMD1 [YML035C].
- ATP + H+ + Sulfate => Adenosine 5'-phosphosulfate + Diphosphate in the cytosol. Sulfate adenylyltransferase (EC 2.7.7.4), encoded by MET3 [YJR010W].
- H+ + NADPH + Oxidized thioredoxin => NADP+ + Reduced thioredoxin in the mitochondria. Thioredoxin reductase  NADPH (EC 1.6.4.5, 1.8.1.9), encoded by TRR2 [YHR106W] and TRX3 [YCR083W].
- ATP + UMP <=> ADP + UDP in the nucleus. UMP kinase  nuclear (EC 2.7.4.14, 2.7.4.22, 2.7.4.4), encoded by URA6 [YKL024C].

Genes: ADK2, AMD1, MET3, TRR2, TRX3, URA6